One subsystem of AGORA2 Enterococcus faecalis ERV116, a genome-scale metabolic model of Enterococcus faecalis ERV116, version 2.01: 5 reactions and 6 genes.

1. GD1b synthase
   CMP-N-acetyl-beta-neuraminate(2-) + ganglioside GM1 ⇌ CMP + GD1b + H+  (cytosol)
   Genes: HMPREF1329_RS18550

2. GD2 synthase
   N-Acetyl-D-galactosaminyl-1,4-beta-N-acetylneuraminyl-2,3-alpha-D- galactosyl-1,4-beta-D-glucosylceramide + CMP-N-acetyl-beta-neuraminate(2-) ⇌ CMP + GD2 + H+  (cytosol)
   Genes: HMPREF1329_RS18550

3. GQ1 synthase
   CMP-N-acetyl-beta-neuraminate(2-) + GT1a ⇌ CMP + GQ1 + H+  (cytosol)
   Genes: HMPREF1329_RS18550

4. GT1b synthase
   CMP-N-acetyl-beta-neuraminate(2-) + N-acetylneuraminosyl-D-galactosyl-N-acetyl-D-galactosaminyl-(N-acetylneuraminosyl)-D-galactosyl-D-glucosylceramide dianion ⇌ CMP + GT1b + H+  (cytosol)
   Genes: HMPREF1329_RS18550

5. Sialidase, Cytosol (Neu2)
   GT1b + H2O → N-acetylneuraminate + GD1b  (cytosol)
   Genes: HMPREF1329_RS18735 or HMPREF1329_RS17070 or WP_010715114.1 or HMPREF1329_RS17045 or HMPREF1329_RS14570

Subsystem: O-glycan degradation